1196180.3 (emmamglass/PATHGENN): Exchange and demand reactions
Organism: Listeria monocytogenes serotype 1/2a str. 02-5993
48 reactions.

Boundary reactions, extracellular, both ways: BIOT; Trithionate; Mg; Fe2+; L-Phenylalanine; L-Glutamate; Sulfate; L-Tryptophan; Co2+; L-Valine; L-Histidine; L-Tyrosine; K+; Phosphate; L-Leucine; Riboflavin; L-Proline; Thyminose; Thiamin; Folate; Nicotinamide; Pyridoxol; Deoxyadenosine; Ca2+; Na+; Mn2+; L-Methionine; Nitrate; PAN; Deoxycytidine; Cl-; H2O; H+; Nitrite; Menaquinol 8; L-Alanine; L-Arginine; L-Asparagine; L-Aspartate; L-Cysteine; L-Glutamine; Glycine; L-Isoleucine; L-Lysine; L-Serine; L-Threonine; D-Glucose.
Boundary reactions, cytosol, leaves the system: Biomass.